AGORA2 Escherichia coli 8 2524: Primary amine metabolism
Organism: Escherichia coli 8 2524
3 reactions and 4 genes.

1. Octopamine hydro-lyase (deaminating) (OPMNHL)
   p-Hydroxyphenylethanolamine ⇌ (4-hydroxyphenyl)acetaldehyde + Ammonium  (cytosol)
   Genes: BC58_RS11865 or WP_000174589.1

2. NADH:trimethylamine-N-oxide oxidoreductase, irreversible (FTMAORi)
   FAD + H2O + trimethylamine → FADH2 + H+ + Trimethylamine N-oxide  (cytosol)
   Genes: BC58_RS14415 or BC58_RS19935

3. NADH:trimethylamine-N-oxide oxidorductase, irreversible (NTMAORi)
   2 H+ + NADH + Trimethylamine N-oxide → H2O + NAD+ + trimethylamine  (cytosol)
   Genes: BC58_RS14415 or BC58_RS19935

Genes: BC58_RS14415, BC58_RS19935, BC58_RS11865, WP_000174589.1